beta-Lactam resistance - Salmonella enterica subsp. enterica serovar Newport USMARC-S3124.1
KEGG pathway senn01501
Organism: Salmonella enterica subsp. enterica serovar Newport USMARC-S3124.1 (Prokaryotes > Bacteria > Enterobacteria > Salmonella)
The steps and any description are KEGG's general ones. This genome's genes are matched to them by orthology.
Class: Human Diseases > Drug resistance: antimicrobial

## Interactions and regulation (reference wiring, genes placed by orthology)
  Key: -> activation, -| inhibition, => induced expression, =| repressed expression, --- binding, -+- dissociation, ..> indirect effect, -/- lost interaction, ... state change.
  SN31241_20120 [ompF] -> beta-Lactam antibiotics

## Genes
  SN31241_20120: Porin Gram-negative type [K09476]
  SN31241_33720: Outer membrane protein
